# 2-Oxocarboxylic acid metabolism - Mycovorax composti
KEGG pathway cbam01210
Organism: Mycovorax composti (Prokaryotes > Bacteria > Bacteroidota > Mycovorax)
Derived from the reference map by orthology, which does not show that the pathway is active here.
Only part of this genome's gene assignments is listed here.
Class: Pathway map

Valine/isoleucine biosynthesis, pyruvate => valine / 2-oxobutanoate => isoleucine (module M00019, complete in this genome):
(1) Pyruvate => (S)-2-Acetolactate. (S)-2-Acetolactate + CO2 <=> 2 Pyruvate (R00226, EC 2.2.1.6). Catalysed by acetolactate synthase I/II/III large subunit: ilvB (PIECOFPK_01221); acetolactate synthase I/III small subunit: ilvH (PIECOFPK_01220).
(2) (S)-2-Acetolactate <=> 3-Hydroxy-3-methyl-2-oxobutanoic acid (R05071, EC 1.1.1.86). Catalysed by ketol-acid reductoisomerase: ilvC (PIECOFPK_01218).
(3) 3-Hydroxy-3-methyl-2-oxobutanoic acid => (R)-2,3-Dihydroxy-3-methylbutanoate. (R)-2,3-Dihydroxy-3-methylbutanoate + NADP+ <=> 3-Hydroxy-3-methyl-2-oxobutanoic acid + NADPH + H+ (R04440, EC 1.1.1.86). Catalysed by ketol-acid reductoisomerase: ilvC.
- Alternative to steps 2-3: (S)-2-Acetolactate => (R)-2,3-Dihydroxy-3-methylbutanoate. (R)-2,3-Dihydroxy-3-methylbutanoate + NADP+ <=> (S)-2-Acetolactate + NADPH + H+ (R04439, EC 1.1.1.86). Catalysed by ketol-acid reductoisomerase: ilvC.
(4) (R)-2,3-Dihydroxy-3-methylbutanoate => 3-Methyl-2-oxobutanoic acid. (R)-2,3-Dihydroxy-3-methylbutanoate <=> 3-Methyl-2-oxobutanoic acid + H2O (R04441, EC 4.2.1.9). Catalysed by dihydroxy-acid dehydratase: ilvD (PIECOFPK_01223).
(5) 3-Methyl-2-oxobutanoic acid <=> L-Valine. L-Valine + 2-Oxoglutarate <=> 3-Methyl-2-oxobutanoic acid + L-Glutamate (R01214, EC 2.6.1.42). Catalysed by branched-chain amino acid aminotransferase: ilvE_2 (PIECOFPK_02779).
(6) New starting compound: 2-Oxobutanoate => (S)-2-Aceto-2-hydroxybutanoate. Pyruvate + 2-Oxobutanoate <=> (S)-2-Aceto-2-hydroxybutanoate + CO2 (R08648, EC 2.2.1.6). Catalysed by acetolactate synthase I/II/III large subunit: ilvB; acetolactate synthase I/III small subunit: ilvH.
(7) (S)-2-Aceto-2-hydroxybutanoate <=> (R)-3-Hydroxy-3-methyl-2-oxopentanoate (R05069, EC 1.1.1.86). Catalysed by ketol-acid reductoisomerase: ilvC.
(8) (R)-3-Hydroxy-3-methyl-2-oxopentanoate => (R)-2,3-Dihydroxy-3-methylpentanoate. (R)-2,3-Dihydroxy-3-methylpentanoate + NADP+ <=> (R)-3-Hydroxy-3-methyl-2-oxopentanoate + NADPH + H+ (R05068, EC 1.1.1.86). Catalysed by ketol-acid reductoisomerase: ilvC.
(9) (R)-2,3-Dihydroxy-3-methylpentanoate => (S)-3-Methyl-2-oxopentanoic acid. (R)-2,3-Dihydroxy-3-methylpentanoate <=> (S)-3-Methyl-2-oxopentanoic acid + H2O (R05070, EC 4.2.1.9). Catalysed by dihydroxy-acid dehydratase: ilvD.
(10) (S)-3-Methyl-2-oxopentanoic acid <=> L-Isoleucine. L-Isoleucine + 2-Oxoglutarate <=> (S)-3-Methyl-2-oxopentanoic acid + L-Glutamate (R02199, EC 2.6.1.42). Catalysed by branched-chain amino acid aminotransferase: ilvE_2.

Citrate cycle, first carbon oxidation, oxaloacetate => 2-oxoglutarate (module M00010, complete in this genome):
(1) Oxaloacetate + Acetyl-CoA => Citrate. Citrate + CoA <=> Acetyl-CoA + H2O + Oxaloacetate (R00351, EC 2.3.3.1, 2.3.3.5). Catalysed by citrate synthase: gltA (PIECOFPK_02234); 2-methylcitrate synthase: prpC (PIECOFPK_01403).
(2) Citrate => Isocitrate. Citrate <=> cis-Aconitate + H2O (R01325, EC 4.2.1.3). Catalysed by aconitate hydratase A / 2-methylisocitrate dehydratase: acnD (PIECOFPK_02471). Then: Isocitrate <=> cis-Aconitate + H2O (R01900, EC 4.2.1.3). Catalysed by aconitate hydratase A / 2-methylisocitrate dehydratase: acnD. Alternatively: Citrate <=> Isocitrate (R01324, EC 4.2.1.3). Catalysed by aconitate hydratase A / 2-methylisocitrate dehydratase: acnD.
(3) Isocitrate => 2-Oxoglutarate. Isocitrate + NADP+ <=> Oxalosuccinate + NADPH + H+ (R01899, EC 1.1.1.42). Catalysed by isocitrate dehydrogenase: icd (PIECOFPK_02462). Then: Oxalosuccinate <=> 2-Oxoglutarate + CO2 (R00268, EC 1.1.1.42). Catalysed by isocitrate dehydrogenase: icd. Alternatively: Isocitrate + NADP+ <=> 2-Oxoglutarate + CO2 + NADPH + H+ (R00267, EC 1.1.1.42). Catalysed by isocitrate dehydrogenase: icd.

Isoleucine biosynthesis, pyruvate => 2-oxobutanoate (module M00535, complete in this genome):
(1) Pyruvate => (R)-2-Methylmalate. Acetyl-CoA + Pyruvate + H2O <=> (R)-2-Methylmalate + CoA (R07399, EC 2.3.3.21). Catalysed by (R)-citramalate synthase: leuA_2 (PIECOFPK_02466).
(2) (R)-2-Methylmalate => 2-Methylmaleate. (R)-2-Methylmalate <=> 2-Methylmaleate + H2O (R03896, EC 4.2.1.35). Catalysed by 3-isopropylmalate/(R)-2-methylmalate dehydratase large subunit: leuC (PIECOFPK_02464); 3-isopropylmalate/(R)-2-methylmalate dehydratase small subunit: leuD1 (PIECOFPK_02465).
(3) 2-Methylmaleate => D-erythro-3-Methylmalate. 2-Methylmaleate + H2O <=> D-erythro-3-Methylmalate (R03898, EC 4.2.1.35). Catalysed by 3-isopropylmalate/(R)-2-methylmalate dehydratase large subunit: leuC; 3-isopropylmalate/(R)-2-methylmalate dehydratase small subunit: leuD1.
(4) D-erythro-3-Methylmalate => 2-Oxobutanoate. 2-Oxobutanoate + CO2 + NADH + H+ <=> D-erythro-3-Methylmalate + NAD+ (R00994, EC 1.1.1.85). Catalysed by 3-isopropylmalate dehydrogenase: leuB (PIECOFPK_02468).

Leucine biosynthesis, 2-oxoisovalerate => 2-oxoisocaproate (module M00432, complete in this genome):
(1) 3-Methyl-2-oxobutanoic acid + Acetyl-CoA => alpha-Isopropylmalate. alpha-Isopropylmalate + CoA <=> Acetyl-CoA + 3-Methyl-2-oxobutanoic acid + H2O (R01213, EC 2.3.3.13). Catalysed by 2-isopropylmalate synthase: leuA_1 (PIECOFPK_01224).
(2) alpha-Isopropylmalate => (2R,3S)-3-Isopropylmalate. alpha-Isopropylmalate <=> 2-Isopropylmaleate + H2O (R03968, EC 4.2.1.33). Catalysed by 3-isopropylmalate/(R)-2-methylmalate dehydratase large subunit: leuC; 3-isopropylmalate/(R)-2-methylmalate dehydratase small subunit: leuD1. Then: (2R,3S)-3-Isopropylmalate <=> 2-Isopropylmaleate + H2O (R04001, EC 4.2.1.33). Catalysed by 3-isopropylmalate/(R)-2-methylmalate dehydratase large subunit: leuC; 3-isopropylmalate/(R)-2-methylmalate dehydratase small subunit: leuD1.
(3) (2R,3S)-3-Isopropylmalate => 4-Methyl-2-oxopentanoate. (2R,3S)-3-Isopropylmalate + NAD+ <=> (2S)-2-Isopropyl-3-oxosuccinate + NADH + H+ (R04426, EC 1.1.1.85). Catalysed by 3-isopropylmalate dehydrogenase: leuB. Then: 4-Methyl-2-oxopentanoate + CO2 <=> (2S)-2-Isopropyl-3-oxosuccinate (R01652). Non-enzymatic.

Further reactions:
- N-Acetyl-L-glutamate 5-phosphate => N-Acetyl-L-glutamate 5-semialdehyde. N-Acetyl-L-glutamate 5-semialdehyde + Orthophosphate + NADP+ <=> N-Acetyl-L-glutamate 5-phosphate + NADPH + H+ (R03443, EC 1.2.1.38). Catalysed by N-acetyl-gamma-glutamyl-phosphate reductase: argC (PIECOFPK_01418).
- N-Acetyl-L-glutamate 5-semialdehyde => N-Acetylornithine. N-Acetylornithine + 2-Oxoglutarate <=> N-Acetyl-L-glutamate 5-semialdehyde + L-Glutamate (R02283, EC 2.6.1.11). Catalysed by acetylornithine/N-succinyldiaminopimelate aminotransferase: lysJ_1 (PIECOFPK_00317).
- L-Aspartate => 4-Phospho-L-aspartate. ATP + L-Aspartate <=> ADP + 4-Phospho-L-aspartate (R00480, EC 2.7.2.4). Catalysed by aspartate kinase: lysC (PIECOFPK_00043).
- 4-Phospho-L-aspartate => L-Aspartate 4-semialdehyde. L-Aspartate 4-semialdehyde + Orthophosphate + NADP+ <=> 4-Phospho-L-aspartate + NADPH + H+ (R02291, EC 1.2.1.11). Catalysed by aspartate-semialdehyde dehydrogenase: asd (PIECOFPK_00817).
- Links 2-Oxoglutarate + L-Phenylalanine and L-Glutamate + Phenylpyruvate. L-Phenylalanine + 2-Oxoglutarate <=> Phenylpyruvate + L-Glutamate (R00694, EC 2.6.1.1). Catalysed by aspartate aminotransferase: PIECOFPK_01948.
- Links 2-Oxoglutarate + L-Tyrosine and L-Glutamate + 3-(4-Hydroxyphenyl)pyruvate. L-Tyrosine + 2-Oxoglutarate <=> 3-(4-Hydroxyphenyl)pyruvate + L-Glutamate (R00734, EC 2.6.1.1). Catalysed by aspartate aminotransferase: PIECOFPK_01948.
- 2-Oxoglutarate => Succinyl-CoA. 2 Reduced ferredoxin + Succinyl-CoA + CO2 + 2 H+ <=> 2 Oxidized ferredoxin + 2-Oxoglutarate + CoA (R01197, EC 1.2.7.11, 1.2.7.3). Catalysed by 2-oxoglutarate/2-oxoacid ferredoxin oxidoreductase subunit alpha: korA (PIECOFPK_00741); 2-oxoglutarate/2-oxoacid ferredoxin oxidoreductase subunit beta: korB (PIECOFPK_00306).
- 2-Oxoglutarate => Succinyl-CoA. 2-Oxoglutarate + CoA + NAD+ <=> Succinyl-CoA + CO2 + NADH + H+ (R08549, EC 1.2.1.105). Catalysed by 2-oxoglutarate dehydrogenase E1 component: sucA (PIECOFPK_01292); dihydrolipoyl dehydrogenase: lpd (PIECOFPK_01564); 2-oxoglutarate dehydrogenase E2 component (dihydrolipoamide succinyltransferase): PIECOFPK_01294.
- 2-Oxoadipate => Glutaryl-CoA. 2-Oxoadipate + CoA + NAD+ <=> Glutaryl-CoA + CO2 + NADH + H+ (R01933, EC 1.2.1.-). Catalysed by dihydrolipoyl dehydrogenase: lpd; 2-oxoglutarate dehydrogenase E2 component (dihydrolipoamide succinyltransferase): PIECOFPK_01294.
- Pyruvate => Acetyl-CoA. Pyruvate + CoA + NAD+ <=> Acetyl-CoA + CO2 + NADH + H+ (R00209, EC 1.2.1.104). Catalysed by pyruvate dehydrogenase E1 component subunit alpha: acoA (PIECOFPK_01610); pyruvate dehydrogenase E1 component subunit beta: bfmBAB (PIECOFPK_01265); dihydrolipoyl dehydrogenase: lpd.
- Pyruvate => Acetyl-CoA. 2 Reduced ferredoxin + Acetyl-CoA + CO2 + 2 H+ <=> 2 Oxidized ferredoxin + Pyruvate + CoA (R01196, EC 1.2.7.11). Catalysed by 2-oxoglutarate/2-oxoacid ferredoxin oxidoreductase subunit alpha: korA; 2-oxoglutarate/2-oxoacid ferredoxin oxidoreductase subunit beta: korB.
- 3-Methyl-2-oxobutanoic acid => 2-Methylpropanoyl-CoA. 3-Methyl-2-oxobutanoic acid + CoA + NAD+ <=> 2-Methylpropanoyl-CoA + CO2 + NADH + H+ (R01210, EC 1.2.1.25). Catalysed by dihydrolipoyl dehydrogenase: lpd.
- 2-Oxobutanoate <=> (S)-2-Aminobutanoate. (S)-2-Aminobutanoate + 2-Oxoglutarate <=> 2-Oxobutanoate + L-Glutamate (R10991, EC 2.6.1.42). Catalysed by branched-chain amino acid aminotransferase: ilvE_2.
- (S)-3-Methyl-2-oxopentanoic acid => (S)-2-Methylbutanoyl-CoA. (S)-3-Methyl-2-oxopentanoic acid + CoA + NAD+ <=> (S)-2-Methylbutanoyl-CoA + CO2 + NADH + H+ (R03171, EC 1.2.1.25). Catalysed by dihydrolipoyl dehydrogenase: lpd.
- Oxaloacetate <=> L-Aspartate. L-Aspartate + 2-Oxoglutarate <=> Oxaloacetate + L-Glutamate (R00355, EC 2.6.1.1). Catalysed by aspartate aminotransferase: PIECOFPK_01948.
- alpha-Isopropylmalate => (2R,3S)-3-Isopropylmalate. (2R,3S)-3-Isopropylmalate <=> alpha-Isopropylmalate (R10170, EC 4.2.1.33). Catalysed by 3-isopropylmalate/(R)-2-methylmalate dehydratase large subunit: leuC; 3-isopropylmalate/(R)-2-methylmalate dehydratase small subunit: leuD1.
- (2R,3S)-3-Isopropylmalate => 4-Methyl-2-oxopentanoate. (2R,3S)-3-Isopropylmalate + NAD+ <=> 4-Methyl-2-oxopentanoate + CO2 + NADH + H+ (R10052, EC 1.1.1.85). Catalysed by 3-isopropylmalate dehydrogenase: leuB.
- 4-Methyl-2-oxopentanoate <=> L-Leucine. L-Leucine + 2-Oxoglutarate <=> 4-Methyl-2-oxopentanoate + L-Glutamate (R01090, EC 2.6.1.42). Catalysed by branched-chain amino acid aminotransferase: ilvE_2.
- 4-Methyl-2-oxopentanoate => 3-Methylbutanoyl-CoA. 4-Methyl-2-oxopentanoate + CoA + NAD+ <=> 3-Methylbutanoyl-CoA + CO2 + NADH + H+ (R01651, EC 1.2.1.25). Catalysed by dihydrolipoyl dehydrogenase: lpd.
- 2-(2'-Methylthio)ethylmalic acid <=> 3-(2'-Methylthio)ethylmalic acid (R08620, EC 4.2.1.170). Catalysed by 3-isopropylmalate/(R)-2-methylmalate dehydratase large subunit: leuC.
- Links 2-Oxo-5-methylthiopentanoic acid and Homomethionine. 2-Oxo-5-methylthiopentanoic acid + L-Amino acid <=> Homomethionine + 2-Oxo acid (R08622, EC 2.6.1.-). Catalysed by branched-chain amino acid aminotransferase: ilvE_2.
- 2-(3'-Methylthio)propylmalic acid <=> 3-(3'-Methylthio)propylmalic acid (R08624, EC 4.2.1.170). Catalysed by 3-isopropylmalate/(R)-2-methylmalate dehydratase large subunit: leuC.
- Links 2-Oxo-6-methylthiohexanoic acid and Dihomomethionine. 2-Oxo-6-methylthiohexanoic acid + L-Amino acid <=> Dihomomethionine + 2-Oxo acid (R08626, EC 2.6.1.-). Catalysed by branched-chain amino acid aminotransferase: ilvE_2.
- 2-(4'-Methylthio)butylmalic acid <=> 3-(4'-Methylthio)butylmalic acid (R08628, EC 4.2.1.170). Catalysed by 3-isopropylmalate/(R)-2-methylmalate dehydratase large subunit: leuC.
- 2-(5'-Methylthio)pentylmalic acid <=> 3-(5'-Methylthio)pentylmalic acid (R08634, EC 4.2.1.170). Catalysed by 3-isopropylmalate/(R)-2-methylmalate dehydratase large subunit: leuC.
- 2-(6'-Methylthio)hexylmalic acid <=> 3-(6'-Methylthio)hexylmalic acid (R08641, EC 4.2.1.170). Catalysed by 3-isopropylmalate/(R)-2-methylmalate dehydratase large subunit: leuC.
- 2-(7'-Methylthio)heptylmalic acid <=> 3-(7'-Methylthio)heptylmalic acid (R08645, EC 4.2.1.170). Catalysed by 3-isopropylmalate/(R)-2-methylmalate dehydratase large subunit: leuC.

Modules complete in this genome:
- Valine/isoleucine biosynthesis, pyruvate => valine / 2-oxobutanoate => isoleucine (M00019)
- Citrate cycle, first carbon oxidation, oxaloacetate => 2-oxoglutarate (M00010)
- Citrate cycle, second carbon oxidation, 2-oxoglutarate => oxaloacetate (M00011)
- Isoleucine biosynthesis, pyruvate => 2-oxobutanoate (M00535)
- Leucine biosynthesis, 2-oxoisovalerate => 2-oxoisocaproate (M00432)
